2015_07_15_model (marichards/methanococcus): Peptidoglycan Biosynthesis
Organism: an organism or community that the file does not name
6 reactions and 4 genes.

- D-Glucosamine1-phosphate + Acetyl-CoA → H + N-Acetyl-D-glucosamine1-phosphate + CoA in the cytosol. Acetyl-CoA:D-glucosamine-1-phosphate N-acetyltransferase (EC 2.3.1.157, 2.3.1.4), encoded by mmp1076 and mmp1076.
- N-Acetyl-D-glucosamine1-phosphate + UTP ⇌ PPi + UDP-N-acetylglucosamine in the cytosol. UTP:N-acetyl-alpha-D-glucosamine-1-phosphate uridylyltransferase (EC 2.7.7.23), encoded by mmp1076 and mmp1076.
- UDP-N-acetylglucosamine + Undecaprenyl-diphospho-N-acetylmuramoyl-L-alanyl-D-glutamyl-meso-2-6-diaminopimeloyl-D-alanyl-D-alanine → UDP + Undecaprenyl-diphospho-N-acetylmuramoyl-N-acetylglucosamine-L-ala-D-glu-meso-2-6-diaminopimeloyl-D-ala-D-ala in the cytosol. UDP-N-acetylglucosamine-N-acetylmuramyl-(pentapeptide)pyrophosphoryl-undecaprenol N-acetylglucosamine transferase (EC 2.4.1.227), encoded by mmp0403.
- ATP + NH3 + Undecaprenyl-diphospho-N-acetylmuramoyl-N-acetylglucosamine-L-ala-D-glu-meso-2-6-diaminopimeloyl-D-ala-D-ala → H + Phosphate + ADP + Undecaprenyl-diphospho-N-acetylmuramoyl-N-acetylglucosamine-L-alanyl-D-glutaminyl-meso-2_6-diaminopimeloyl-D-alanyl-D-alanine in the cytosol. Undecaprenyl-diphospho-N-acetylmuramoyl-(N-acetylglucosamine)- (EC 6.3.1.2), encoded by mmp1206.
- ATP + NH3 + Undecaprenyl-diphospho-N-acetylmuramoyl-N-acetylglucosamine-L-alanyl-gamma-D-glutamyl-L-lysyl-D-alanyl-D-alanine → H + Phosphate + ADP + Undecaprenyl-diphospho-N-acetylmuramoyl-N-acetylglucosamine-L-alanyl-D-isoglutaminyl-L-lysyl-D-alanyl-D-alanine in the cytosol. Undecaprenyl-diphospho-N-acetylmuramoyl-(N-acetylglucosamine)- (EC 6.3.1.2), encoded by mmp1206.
- Undecaprenylphosphate + UDP-N-acetylmuramoyl-L-alanyl-D-glutamyl-6-carboxy-L-lysyl-D-alanyl-_D-alanine → UMP + Undecaprenyl-diphospho-N-acetylmuramoyl-L-alanyl-D-glutamyl-meso-2-6-diaminopimeloyl-D-alanyl-D-alanine in the cytosol. UDPMurAc(oyl-L-Ala-D-gamma-Glu-L-Lys-D-Ala-D-Ala):undecaprenyl- (EC 2.7.8.13), encoded by mmp1423.

Genes: mmp1076, mmp1206, mmp0403, mmp1423